# De Novo Triacylglycerol Biosynthesis TG(16:1(9Z)/18:2(9Z,12Z)/20:4(8Z,11Z,14Z,17Z)) (SMP0074326, PW075342)

Organism: Bos taurus
Category: Metabolic

## Summary
A triglyceride (TG, triacylglycerol, TAG, or triacylglyceride) is an ester derived from glycerol and three fatty acids. Triglycerides are the main constituents of body fat in humans and other animals, as well as vegetable fat. They are also present in the blood to enable the bidirectional transference of adipose fat and blood glucose from the liver, and are a major component of human skin oils (Wikipedia). De novo biosynthesis of triglycerides is also known as the phosphatidic acid pathway, and it is mainly associated with the liver and adipose tissue. All membrane-localized enzymes are coloured dark green in the image. First, dihydroxyacetone phosphate (or glycerone phosphate) from glycolysis is used by the cytosolic enzyme glycerol-3-phosphate dehydrogenase [NAD(+)] to synthesize sn-glycerol 3-phosphate. Second, the mitochondrial outer membrane enzyme glycerol-3-phosphate acyltransferase esterifies an acyl-group to the sn-1 position of sn-glycerol 3-phosphate to form 1-acyl-sn-glycerol 3-phosphate (lysophosphatidic acid or LPA). The next three steps are localized to the endoplasmic reticulum membrane. The enzyme 1-acyl-sn-glycerol-3-phosphate acyltransferase converts LPA into phosphatidic acid (1,2-diacyl-sn-glycerol 3-phosphate) by esterifying an acyl-group to the sn-2 position of the glycerol backbone. Next, magnesium-dependent phosphatidate phosphatase catalyzes the conversion of phosphatidic acid into diacylglycerol. Last, the enzyme diacylglycerol O-acyltransferase synthesizes triacylglycerol from diacylglycerol and a fatty acyl-CoA.

## Reactions and transport
1. NADH + Dihydroxyacetone phosphate + Hydrogen Ion => NAD + Glycerol 3-phosphate; catalyst: Glycerol-3-phosphate dehydrogenase [NAD(+)], cytoplasmic (GPD1)
2. Palmitoleyl-CoA + Glycerol 3-phosphate => Coenzyme A + LPA(16:1(9Z)/0:0); catalyst: Dihydroxyacetone phosphate acyltransferase (GNPAT)
3. Transport: LPA(16:1(9Z)/0:0) [Mitochondrial Outer Membrane] => LPA(16:1(9Z)/0:0) [Endoplasmic Reticulum Membrane]
4. Linoleoyl-CoA + LPA(16:1(9Z)/0:0) => Coenzyme A + PA(16:1(9Z)/18:2(9Z,12Z)); catalyst: 1-acyl-sn-glycerol-3-phosphate acyltransferase alpha (AGPAT1)
5. PA(16:1(9Z)/18:2(9Z,12Z)) + Water => DG(16:1(9Z)/18:2(9Z,12Z)/0:0) + Phosphate; catalyst: Lipin 1 (LPIN1)
6. DG(16:1(9Z)/18:2(9Z,12Z)/0:0) + Eicosatetraenoyl-CoA => TG(16:1(9Z)/18:2(9Z,12Z)/20:4(8Z,11Z,14Z,17Z)) + Coenzyme A; catalyst: Diacylglycerol O-acyltransferase 1 (DGAT1)

## Linked pathways
Glycolysis via Dihydroxyacetone phosphate

## Proteins
Glycerol-3-phosphate dehydrogenase [NAD(+)], cytoplasmic (GPD1, Q5EA88); Dihydroxyacetone phosphate acyltransferase (GNPAT, A4IF87); Lipin 1 (LPIN1, E1BPE8); Diacylglycerol O-acyltransferase 1 (DGAT1, Q8MK44); 1-acyl-sn-glycerol-3-phosphate acyltransferase alpha (AGPAT1, Q95JH2)

## Metabolites
Coenzyme A; DG(16:1(9Z)/18:2(9Z,12Z)/0:0); Dihydroxyacetone phosphate; Eicosatetraenoyl-CoA; Glycerol 3-phosphate; Hydrogen Ion; LPA(16:1(9Z)/0:0); Linoleoyl-CoA; NAD; NADH; PA(16:1(9Z)/18:2(9Z,12Z)); Palmitoleyl-CoA; Phosphate; TG(16:1(9Z)/18:2(9Z,12Z)/20:4(8Z,11Z,14Z,17Z)); Water